Purine catabolism in Staphylococcus epidermidis NIH06004
Subsystem of AGORA2 Staphylococcus epidermidis NIH06004, a genome-scale metabolic model of Staphylococcus epidermidis NIH06004, version 2.01. It holds 13 reactions and 15 genes.

1. 5aizc decarboxylase, EC 4.1.1.21
   5-amino-1-(5-phospho-D-ribosyl)imidazole-4-carboxylate + H+ -> 5-amino-1-(5-phospho-D-ribosyl)imidazole + CO2  (cytosol)
   Genes: (HMPREF1389_RS06945 and HMPREF1389_RS06950) or HMPREF1389_RS06950 or HMPREF1389_RS06945

2. 5-Hydroxyisourate amidohydrolase
   5-Hydroxyisourate + H2O <-> 5-Hydroxy-2-oxo-4-ureido-2,5-dihydro-1H-imidazole-5-carboxylate + H+  (cytosol)
   Genes: HMPREF1389_RS07520 or EQW00_RS08235

3. adenosine hydrolase, EC 3.2.2.8
   Adenosine + H2O -> Adenine + D-ribose  (cytosol)
   Genes: HMPREF1389_RS06910

4. Purine-Nucleoside Phosphorylase (Deoxyadenosine), EC 2.4.2.1
   2-deoxyadenosine + phosphate <-> 2-Deoxy-D-ribose 1-phosphate + Adenine  (cytosol)
   Genes: HMPREF1389_RS00940 or WP_002440540.1

5. Purine-Nucleoside Phosphorylase (Deoxyguanosine), EC 2.4.2.1, 2.4.2.4
   Deoxyguanosine + phosphate <-> 2-Deoxy-D-ribose 1-phosphate + Guanine  (cytosol)
   Genes: HMPREF1389_RS00940 or WP_002440540.1

6. Purine-Nucleoside Phosphorylase (Deoxyinosine), EC 2.4.2.1, 2.4.2.4
   Deoxyinosine + phosphate <-> 2-Deoxy-D-ribose 1-phosphate + Hypoxanthine  (cytosol)
   Genes: HMPREF1389_RS00940 or WP_002440540.1

7. Purine-Nucleoside Phosphorylase (Inosine), EC 2.4.2.1, 2.4.2.15
   Inosine + phosphate <-> Hypoxanthine + alpha-D-Ribose 1-phosphate  (cytosol)
   Genes: HMPREF1389_RS00940 or WP_002440540.1

8. Purine nucleoside:orthophosphate ribosyltransferase
   Nebularine + phosphate <-> Purine + alpha-D-Ribose 1-phosphate  (cytosol)
   Genes: WP_002440540.1

9. Purine-Nucleoside Phosphorylase (Guanosine), EC 2.4.2.1, 2.4.2.15
   Guanosine + phosphate <-> Guanine + alpha-D-Ribose 1-phosphate  (cytosol)
   Genes: HMPREF1389_RS00940 or WP_002440540.1

10. Urate-3-ribonucleoside:orthophosphate D-ribosyltransferase
   phosphate + Urate-3-ribonucleoside <-> alpha-D-Ribose 1-phosphate + Urate  (cytosol)
   Genes: WP_002440546.1 or HMPREF1389_RS00950

11. Allantoate amidinohydrolase, EC 3.5.3.4
   allantoate + H2O <-> (-)-Ureidoglycolate + Urea  (cytosol)
   Genes: hutG

12. xanthine phosphoribosyltransferase, EC 2.4.2.22, 2.4.2.8
   5-Phospho-alpha-D-ribose 1-diphosphate + Xanthine -> Diphosphate + Xanthosine 5-phosphate  (cytosol)
   Genes: 1155134.3.831.peg

13. Xanthine phosphoribosyltransferase, reversible, EC 2.4.2.22, 2.4.2.8
   Diphosphate + Xanthosine 5-phosphate <-> 5-Phospho-alpha-D-ribose 1-diphosphate + Xanthine  (cytosol)
   Genes: (hpt or HMPREF1389_RS00660) or (HMPREF1389_RS08310 or xpt)